Chloroalkane and chloroalkene degradation in [Clostridium] phoceensis (metagenomic species pangenome msp_0478)
Subsystem of Gut microbiome atlas model msp_0478, a genome-scale metabolic model of [Clostridium] phoceensis (metagenomic species pangenome msp_0478). It holds 9 reactions.
The model file names no subsystems; reactions are grouped by the subsystem or pathway that their identifiers have in BiGG, VMH, KEGG or MetaCyc, so a group may be only a fragment of its pathway.

- H2O + Dutch liquid <-> H+ + Cl- + 2-Chloroethanol in the cytosol. 1,2-Dichloroethane halidohydrolase (EC 3.8.1.5), no gene assigned.
- H2O + trans-1,3-Dichloropropene <-> H+ + Cl- + trans-3-Chloro-2-propene-1-ol in the cytosol. trans-1,3-Dichloropropene chlorohydrolase (EC 3.8.1.5), no gene assigned.
- H2O + cis-1,3-Dichloropropene <-> H+ + Cl- + cis-3-Chloro-2-propene-1-ol in the cytosol. cis-1,3-Dichloropropene chlorohydrolase (EC 3.8.1.5), no gene assigned.
- NAD + cis-3-Chloro-2-propene-1-ol <-> NADH + H+ + cis-3-Chloroallyl aldehyde in the cytosol. cis-3-Chloro-2-propene-1-ol:NAD+ oxidoreductase (EC 1.1.1.1), no gene assigned.
- H2O + cis-3-Chloroallyl aldehyde -> 3 H+ + cis-3-Chloroacrylic acid in the cytosol. rxn06890 (EC 1.2.1.3), no gene assigned.
- NAD + trans-3-Chloro-2-propene-1-ol <-> NADH + H+ + 3-Chloroallyl aldehyde in the cytosol. trans-3-Chloro-2-propene-1-ol:NAD+ oxidoreductase (EC 1.1.1.1), no gene assigned.
- H2O + 3-Chloroallyl aldehyde -> 3 H+ + trans-3-Chloroacrylic acid in the cytosol. rxn03552 (EC 1.2.1.3), no gene assigned.
- H2O + NAD + 2-Chloroethanal -> NADH + 2 H+ + Chloroacetic acid in the cytosol. Chloroacetaldehyde:NAD+ oxidoreductase (EC 1.2.1.3), no gene assigned.
- H2O + ATP + H+ + Ethyne + Reducedferredoxin <-> ADP + Phosphate + Ethylene + Oxidizedferredoxin in the cytosol. rxn06926 (EC 1.18.6.1), no gene assigned.